Biosynthesis of ansamycins in Thioalkalivibrio nitratireducens (strain DSM 14787 / UNIQEM 213 / ALEN2)
Subsystem of Path2Models BMID000000142488, a genome-scale metabolic model of Thioalkalivibrio nitratireducens (strain DSM 14787 / UNIQEM 213 / ALEN2). It holds 1 reaction and 1 gene.
The model assigns no subsystems; reactions are grouped by the KEGG pathway of their KEGG reaction, so a group may be only a fragment of its pathway. Arrows are two-way because the pipeline did not curate directions.

1. sedoheptulose-7-phosphate:D-glyceraldehyde-3-phosphate glycolaldehydetransferase (MNXR60191_i), EC 2.2.1.-, 2.2.1.1
   sedoheptulose 7-phosphate(2-) + 1-deoxy-1-imino-D-erythrose 4-phosphate <-> 3-amino-3-deoxy-D-fructose 6-phosphate + D-ribose 5-phosphate  (intracellular)
   Genes: TVNIR_0340